One subsystem of AGORA2 Helicobacter pylori Hp H 24b, a genome-scale metabolic model of Helicobacter pylori Hp H 24b, version 2.01: 6 reactions and 7 genes.
Reactions are grouped by the subsystem they have in other AGORA2 strains.

1. 3, 4-Dihydroxyphenylethyleneglycol:NAD+ Oxidoreductase, EC 1.1.1.1
   3,4-Dihydroxymandelaldehyde + H+ + NADH ⇌ 3,4-Dihydroxyphenylethyleneglycol + NAD+  (cytoplasm)
   Genes: AYS76_RS02730 or AYS76_RS07310

2. Arogenate dehydrogenase (NAD+), EC 1.3.1.43
   L-Arogenate + NAD+ ⇌ CO2 + NADH + L-tyrosine  (cytoplasm)
   Genes: 992094.3.8_24.peg

3. Tyrosine Transaminase, EC 2.6.1.1, 2.6.1.5, 2.6.1.57, 2.6.1.9
   2-Oxoglutarate + L-tyrosine ⇌ 3-(4-hydroxyphenyl)pyruvate + L-glutamate  (cytoplasm)
   Genes: 992094.3.845_21.peg

4. prephenate dehydrogenase, EC 1.3.1.12
   NAD+ + Prephenate → 3-(4-hydroxyphenyl)pyruvate + CO2 + NADH  (cytoplasm)
   Genes: 992094.3.8_24.peg

5. PrephenateNADP+ oxidoreductase(decarboxylating), EC 1.3.1.13
   NADP+ + Prephenate → 3-(4-hydroxyphenyl)pyruvate + CO2 + NADPH  (cytoplasm)
   Genes: AYS76_RS00045 or WP_000643513.1

6. ATP:[protein]-L-tyrosine O-phosphotransferase (receptor-type)
   ATP + H+ + Protein tyrosine ⇌ Protein Tyrosine Phosphate + ADP  (cytoplasm)
   Genes: WP_001168635.1

Genes: AYS76_RS02730, AYS76_RS07310, 992094.3.8_24.peg, AYS76_RS00045, WP_000643513.1, WP_001168635.1, 992094.3.845_21.peg

Subsystem: Tyrosine metabolism